One subsystem of blankName (QuantitativeBiology/ai-hackathon-humangem), a genome-scale metabolic model of Homo sapiens: 99 reactions and 58 genes.

1. Carbamoyl-phosphate:L-ornithine carbamoyltransferase, EC 2.1.3.3
   citrulline + H+ + Pi <-> carbamoyl-phosphate + ornithine  (mitochondria)
   Genes: OTC
   Evidence: PMID 12788037, 893420
   Rhea 19516, 19513; KEGG R01398; MetaNetX MNXR102137

2. L-Ornithine:2-oxo-acid aminotransferase, EC 2.6.1.13
   AKG + ornithine <-> glutamate + L-glutamate 5-semialdehyde  (mitochondria)
   Genes: OAT
   Evidence: PMID 11465067, 3816496, 6819292
   Rhea 25160; KEGG R00667; MetaNetX MNXR102220

3. L-glutamate gamma-semialdehyde:NAD+ oxidoreductase, EC 1.5.1.12
   glutamate + 2 H+ + NADH <-> H2O + L-glutamate 5-semialdehyde + NAD+  (mitochondria)
   Genes: ALDH4A1
   Evidence: PMID 1286669, 2211729
   Rhea 30238, 30235; KEGG R00245; MetaNetX MNXR103352

4. MAR03820, EC 1.5.1.12
   1-pyrroline-5-carboxylate + H+ + H2O <-> L-glutamate 5-semialdehyde  (mitochondria)
   Genes: ALDH4A1
   Evidence: PMID 1286669, 2211729, 8621661
   Rhea 28234; KEGG R03314; MetaNetX MNXR99897

5. ATP:L-glutamate 5-phosphotransferase, EC 2.7.2.11
   ATP + glutamate -> ADP + glutamyl-5-phosphate  (mitochondria)
   Genes: ALDH18A1
   Evidence: PMID 10736367, 8761662
   Rhea 14877; KEGG R00239; MetaNetX MNXR100277

6. L-glutamate-5-semialdehyde:NADP+ 5-oxidoreductase (phosphorylating), EC 1.2.1.41
   glutamyl-5-phosphate + H+ + NADPH -> L-glutamate 5-semialdehyde + NADP+ + Pi  (mitochondria)
   Genes: ALDH18A1
   Evidence: PMID 10736367, 8761662
   Rhea 19541; KEGG R03313; MetaNetX MNXR99896

7. acetyl-CoA:L-glutamate N-acetyltransferase
   acetyl-CoA + glutamate -> CoA + H+ + N-acetyl-L-glutamate  (mitochondria)
   Genes: NAGS
   Rhea 24293, 24292; KEGG R00259; MetaNetX MNXR95259

8. L-Arginine amidinohydrolase, EC 3.5.3.1
   arginine + H2O -> ornithine + urea  (cytosol)
   Genes: ARG1
   Evidence: PMID 12055339, 3583682, 743206, 9144563
   Rhea 20570, 20569; KEGG R00551; MetaNetX MNXR95945

9. L-ornithine carboxy-lyase (putrescine-forming), EC 4.1.1.17
   H+ + ornithine -> CO2 + putrescine  (cytosol)
   Genes: ODC1
   Evidence: PMID 10623504, 15670771, 6853503, 8608396
   Rhea 22965, 22964; KEGG R00670; MetaNetX MNXR102209

10. S-adenosylmethioninamine:putrescine 3-aminopropyltransferase, EC 2.5.1.16
   putrescine + S-adenosylmethioninamine -> 5-methylthioadenosine + H+ + spermidine  (cytosol)
   Genes: SRM
   Evidence: PMID 2730590, 3109311
   Rhea 12722, 12721; KEGG R01920; MetaNetX MNXR95860

11. S-methyl-5'-thioadenosine:phosphate S-methyl-5-thio-alpha-D-ribosyl-transferase, EC 2.4.2.28
   5-methylthioadenosine + Pi -> adenine + methylthioribose-1p  (cytosol)
   Genes: MTAP
   Evidence: PMID 1903946, 415762, 5378381, 7732755
   Rhea 11853, 11852; KEGG R01402; MetaNetX MNXR101745

12. S-adenosylmethioninamine:spermidine 3-aminopropyltransferase, EC 2.5.1.16, 2.5.1.22
   S-adenosylmethioninamine + spermidine -> 5-methylthioadenosine + H+ + spermine  (cytosol)
   Genes: SMS or SRM
   Evidence: PMID 2730590, 3109311
   Rhea 19973; KEGG R02869; MetaNetX MNXR96042

13. MAR06929, EC 2.3.1.57
   CoA + H+ + N1-acetylspermine <-> acetyl-CoA + spermine  (cytosol)
   Genes: SAT1 or SAT2
   Evidence: PMID 10978316
   MetaNetX MNXR97455

14. MAR06938, EC 2.3.1.57
   CoA + H+ + N1-acetylspermidine <-> acetyl-CoA + spermidine  (cytosol)
   Genes: SAT1 or SAT2
   Evidence: PMID 10978316
   MetaNetX MNXR104491

15. MAR06940
   CoA + H+ + N8-acetylspermidine <-> acetyl-CoA + spermidine  (cytosol)
   MetaNetX MNXR104492

16. MAR06956
   CoA + H+ + N1,N12-diacetylspermine <-> acetyl-CoA + N1-acetylspermine  (cytosol)
   MetaNetX MNXR103503

17. MAR06960
   CoA + H+ + N1,N8-diacetylspermidine <-> acetyl-CoA + N1-acetylspermidine  (cytosol)
   MetaNetX MNXR103502

18. acetyl-CoA:putrescine N-acetyltransferase, EC 2.3.1.57
   acetyl-CoA + putrescine -> CoA + H+ + N-acetylputrescine  (cytosol)
   Genes: SAT1 or SAT2
   Rhea 25182, 25181; KEGG R01154; MetaNetX MNXR103335

19. N-Acetylputrescine:oxygen oxidoreductase(deaminating)(flavin-containing), EC 1.4.3.4
   H2O + N-acetylputrescine + O2 -> H+ + H2O2 + N4-acetylaminobutanal + NH3  (cytosol)
   Genes: AOC1 or MAOB or AOC3 or AOC2 or MAOA
   Rhea 70283; KEGG R04025; MetaNetX MNXR95900

20. N4-Acetylaminobutanal:NAD+ oxidoreductase, EC 1.2.1.3
   H2O + N4-acetylaminobutanal + NAD+ -> 4-acetamidobutanoate + 2 H+ + NADH  (cytosol)
   Genes: ALDH3A2 or ALDH2 or ALDH1B1 or ALDH9A1 or ALDH7A1
   Rhea 31231; KEGG R05050; MetaNetX MNXR101805

21. N1-acetylspermidine:oxygen oxidoreductase (3-acetamidopropanal-forming), EC 1.5.3.13, 1.5.3.16
   H2O + N1-acetylspermidine + O2 -> acetamidopropanal + H2O2 + putrescine  (cytosol)
   Genes: SMOX or PAOX
   Evidence: PMID 11454677, 9359869, 11454677, 9359869, 9359869, 11454677, 11454677, 9359869, 9359869, 11454677, 11454677, 9359869, 11454677, 9359869, 11454677, 9359869, 9359869, 11454677, 11454677, 9359869
   Rhea 25812; KEGG R09074; MetaNetX MNXR103519

22. Putrescine:oxygen oxidoreductase (deaminating), EC 1.4.3.22
   H2O + O2 + putrescine -> 4-aminobutanal + H+ + H2O2 + NH3  (cytosol)
   Genes: AOC1 or AOC2
   Rhea 18273; KEGG R01151; MetaNetX MNXR103334

23. N1-acetylspermine:oxygen oxidoreductase (3-acetamidopropanal-forming), EC 1.5.3.13, 1.5.3.16
   H2O + N1-acetylspermine + O2 -> acetamidopropanal + H2O2 + spermidine  (cytosol)
   Genes: SMOX or PAOX
   Evidence: PMID 11454677, 9359869, 9359869, 11454677, 11454677, 9359869, 11454677, 9359869, 11454677, 9359869, 11454677, 9359869, 9359869, 11454677, 11454677, 9359869, 9359869, 11454677, 11454677, 9359869
   Rhea 16133; KEGG R03899; MetaNetX MNXR103521

24. MAR06941, EC 1.4.3.6, 1.4.3.21, 1.4.3.22
   H2O + O2 + spermidine -> H+ + H2O2 + NH3 + spermidine monoaldehyde 1  (cytosol)
   Genes: AOC1 or AOC3 or AOC2
   Evidence: PMID 10047787, 7040832
   MetaNetX MNXR103473

25. MAR06947, EC 1.4.3.6, 1.4.3.21, 1.4.3.22
   H2O + O2 + spermidine monoaldehyde 1 -> H+ + H2O2 + NH3 + spermidine dialdehyde  (cytosol)
   Genes: AOC1 or AOC3 or AOC2
   Evidence: PMID 7040832, 10047787
   MetaNetX MNXR103885

26. MAR06953, EC 1.2.1.-
   H2O + NAD+ + spermidine monoaldehyde 1 -> 2 H+ + NADH + putreanine  (cytosol)
   Genes: FAR2 or ALDH8A1 or FAR1
   Evidence: PMID 7040832, 10047787
   MetaNetX MNXR103653

27. MAR06944, EC 1.4.3.6, 1.4.3.21, 1.4.3.22
   H2O + O2 + spermidine -> H+ + H2O2 + NH3 + spermidine monoaldehyde 2  (cytosol)
   Genes: AOC1 or AOC3 or AOC2
   Evidence: PMID 7040832, 10047787
   MetaNetX MNXR103468

28. MAR06950, EC 1.4.3.6, 1.4.3.21, 1.4.3.22
   H2O + O2 + spermidine monoaldehyde 2 -> H+ + H2O2 + NH3 + spermidine dialdehyde  (cytosol)
   Genes: AOC1 or AOC3 or AOC2
   Evidence: PMID 10047787, 7040832
   MetaNetX MNXR103469

29. MAR06954, EC 1.2.1.-
   H2O + NAD+ + spermidine monoaldehyde 2 -> 2 H+ + isoputreanine + NADH  (cytosol)
   Genes: FAR2 or ALDH8A1 or FAR1
   Evidence: PMID 7040832, 10047787
   MetaNetX MNXR103654

30. spermidine:NAD+ oxidoreductase, EC 2.5.1.46
   dehydrospermidine + H+ + NADH <-> NAD+ + spermidine  (cytosol)
   Genes: DHPS
   Evidence: PMID 9188485, 9188485, 9188485, 9188485
   Rhea 19908, 19905; KEGG R07477; MetaNetX MNXR103562

31. MAR06967, EC 2.5.1.46
   1,3-diaminopropane + deoxyhypusine <-> lysine + spermidine  (cytosol)
   Genes: DHPS
   Evidence: PMID 9188485, 9188485, 9188485, 9188485
   MetaNetX MNXR103564

32. MAR06931, EC 1.4.3.6, 1.4.3.21, 1.4.3.22
   H2O + O2 + spermine -> H+ + H2O2 + NH3 + spermine monoaldehyde  (cytosol)
   Genes: AOC1 or AOC3 or AOC2
   Evidence: PMID 7040832, 10047787
   MetaNetX MNXR103467

33. MAR06934, EC 1.4.3.6, 1.4.3.21, 1.4.3.22
   H2O + O2 + spermine monoaldehyde -> H+ + H2O2 + NH3 + spermine dialdehyde  (cytosol)
   Genes: AOC1 or AOC3 or AOC2
   Evidence: PMID 10047787, 7040832
   MetaNetX MNXR103472

34. MAR06973, EC 1.2.1.-
   2 H+ + NADH + spermic acid 1 <-> H2O + NAD+ + spermine monoaldehyde  (cytosol)
   Genes: FAR2 or ALDH8A1 or FAR1
   Evidence: PMID 10047787, 7040832
   MetaNetX MNXR103655

35. N2-Acetyl-L-ornithine amidohydrolase, EC 3.5.1.14
   H2O + N-acetylornithine <-> acetate + ornithine  (cytosol)
   Genes: ACY1
   Rhea 15941; KEGG R00669; MetaNetX MNXR95377

36. L-Arginine iminohydrolase, EC 3.5.3.6
   arginine + H2O -> citrulline + H+ + NH3  (cytosol)
   Rhea 19597; KEGG R00552

37. carbonate hydro-lyase (carbon-dioxide-forming), EC 4.2.1.1
   CO2 + H2O <-> H+ + HCO3-  (mitochondria)
   Genes: CA5B or CA5A
   Rhea 10750, 10748; KEGG R10092; MetaNetX MNXR100482

38. S-adenosyl-L-methionine carboxy-lyase [S-adenosyl 3-(methylsulfanyl)propylamine-forming], EC 4.1.1.50
   H+ + SAM -> CO2 + S-adenosylmethioninamine  (cytosol)
   Genes: AMD1
   Evidence: PMID 1764068
   Rhea 15982, 15981; KEGG R00178; MetaNetX MNXR95455

39. L-arginine,NADPH:oxygen oxidoreductase (N-(omega)-hydroxyarginine-forming), EC 1.14.13.39
   arginine + H+ + NADPH + O2 <-> H2O + N-(omega)-hydroxyarginine + NADP+  (cytosol)
   Genes: NOS2 or NOS1 or NOS3
   Evidence: PMID 11125020, 7515853
   Rhea 24660; KEGG R00558; MetaNetX MNXR102006, MNXR106582

40. N-(omega)-Hydroxyarginine,NADPH:oxygen oxidoreductase (nitric-oxide-forming), EC 1.14.13.39
   2 N-(omega)-hydroxyarginine + NADPH + 2 O2 -> 2 citrulline + H+ + 2 H2O + NADP+ + 2 NO  (cytosol)
   Genes: NOS2 or NOS1 or NOS3
   Rhea 24664; KEGG R00111; MetaNetX MNXR102007, MNXR106395

41. L-arginine carboxy-lyase (agmatine-forming), EC 4.1.1.19
   arginine + H+ -> agmatine + CO2  (mitochondria)
   Genes: AZIN2
   Evidence: PMID 10800966, 14738999
   Rhea 17641; KEGG R00566; MetaNetX MNXR95940

42. Agmatine amidinohydrolase, EC 3.5.3.11
   agmatine + H2O -> putrescine + urea  (mitochondria)
   Genes: AGMAT
   Evidence: PMID 11804860, 14648699
   Rhea 13930, 13929; KEGG R01157; MetaNetX MNXR95554

43. L-ornithine carboxy-lyase (putrescine-forming), EC 4.1.1.17
   H+ + ornithine -> CO2 + putrescine  (extracellular)
   Genes: ODC1
   Evidence: PMID 10623504, 15670771, 6853503, 8608396
   Rhea 22965, 22964; KEGG R00670; MetaNetX MNXR102209

44. Putrescine:oxygen oxidoreductase (deaminating), EC 1.4.3.10, 1.4.3.6
   H2O + O2 + putrescine -> 4-aminobutanal + H+ + H2O2 + NH3  (extracellular)
   Genes: AOC1 or AOC3 or AOC2
   Evidence: PMID 12072962, 15795708, 17006978, 6403048
   Rhea 18273; KEGG R01151; MetaNetX MNXR103334

45. S-Adenosyl-L-methionine:guanidinoacetate N-methyltransferase, EC 2.1.1.2
   creatine + H+ + SAH <-> guanidinoacetate + SAM  (cytosol)
   Genes: GAMT
   Evidence: PMID 11165387, 12969151, 13192118, 15465786, 8547310
   Rhea 10656; KEGG R01883; MetaNetX MNXR107215, MNXR99917

46. MAR06932, EC 1.4.3.6, 1.4.3.21, 1.4.3.22
   H2O + O2 + spermine -> H+ + H2O2 + NH3 + spermine monoaldehyde  (extracellular)
   Genes: AOC1 or AOC3 or AOC2
   Evidence: PMID 7040832, 10047787
   MetaNetX MNXR103467

47. MAR06935, EC 1.4.3.6, 1.4.3.21, 1.4.3.22
   H2O + O2 + spermine monoaldehyde -> H+ + H2O2 + NH3 + spermine dialdehyde  (extracellular)
   Genes: AOC1 or AOC3 or AOC2
   Evidence: PMID 10047787, 7040832
   MetaNetX MNXR103472

48. MAR06942, EC 1.4.3.6, 1.4.3.21, 1.4.3.22
   H2O + O2 + spermidine -> H+ + H2O2 + NH3 + spermidine monoaldehyde 1  (extracellular)
   Genes: AOC1 or AOC3 or AOC2
   Evidence: PMID 10047787, 7040832
   MetaNetX MNXR103473

49. MAR06948, EC 1.4.3.6, 1.4.3.21, 1.4.3.22
   H2O + O2 + spermidine monoaldehyde 1 -> H+ + H2O2 + NH3 + spermidine dialdehyde  (extracellular)
   Genes: AOC1 or AOC3 or AOC2
   Evidence: PMID 7040832, 10047787
   MetaNetX MNXR103885

50. MAR06945, EC 1.4.3.6, 1.4.3.21, 1.4.3.22
   H2O + O2 + spermidine -> H+ + H2O2 + NH3 + spermidine monoaldehyde 2  (extracellular)
   Genes: AOC1 or AOC3 or AOC2
   Evidence: PMID 7040832, 10047787
   MetaNetX MNXR103468

51. MAR06951, EC 1.4.3.6, 1.4.3.21, 1.4.3.22
   H2O + O2 + spermidine monoaldehyde 2 -> H+ + H2O2 + NH3 + spermidine dialdehyde  (extracellular)
   Genes: AOC1 or AOC3 or AOC2
   Evidence: PMID 10047787, 7040832
   MetaNetX MNXR103469

52. MAR06955, EC 2.6.1.82
   1-pyrroline + H2O <-> 4-aminobutanal  (mitochondria)
   Evidence: PMID 7040832, 10047787
   Rhea 22591, 22588; KEGG R07408; MetaNetX MNXR103470

53. 4-Aminobutyraldehyde:NAD+ oxidoreductase, EC 1.2.1.3
   4-aminobutanal + H2O + NADP+ -> 4-aminobutyrate + 2 H+ + NADPH  (mitochondria)
   Genes: ALDH3A2 or ALDH2 or ALDH1B1 or ALDH9A1 or ALDH7A1
   Evidence: PMID 10467734, 11790142, 4817964, 8155713, 8645224, 8786138
   Rhea 30803; KEGG R01986; MetaNetX MNXR94991

54. MAR06957
   CoA + H+ + N1,N12-diacetylspermine <-> acetyl-CoA + N1-acetylspermine  (peroxisome)

55. MAR06930, EC 2.3.1.57
   CoA + H+ + N1-acetylspermine <-> acetyl-CoA + spermine  (peroxisome)
   Genes: SAT1 or SAT2
   Evidence: PMID 10978316
   MetaNetX MNXR97455

56. MAR06939, EC 2.3.1.57
   CoA + H+ + N1-acetylspermidine <-> acetyl-CoA + spermidine  (peroxisome)
   Genes: SAT1 or SAT2
   Evidence: PMID 10978316

57. MAR06943, EC 1.4.3.6, 1.4.3.21, 1.4.3.22
   FAD + H2O + spermidine -> FADH2 + H+ + NH3 + spermidine monoaldehyde 1  (peroxisome)
   Genes: AOC1 or AOC3 or AOC2
   Evidence: PMID 10047787, 7040832
   MetaNetX MNXR103473

58. MAR06949, EC 1.4.3.6, 1.4.3.21, 1.4.3.22
   FAD + H2O + spermidine monoaldehyde 1 -> FADH2 + H+ + NH3 + spermidine dialdehyde  (peroxisome)
   Genes: AOC1 or AOC3 or AOC2
   Evidence: PMID 7040832, 10047787
   MetaNetX MNXR103885

59. MAR06946, EC 1.4.3.6, 1.4.3.21, 1.4.3.22
   FAD + H2O + spermidine -> FADH2 + H+ + NH3 + spermidine monoaldehyde 2  (peroxisome)
   Genes: AOC1 or AOC3 or AOC2
   Evidence: PMID 7040832, 10047787
   MetaNetX MNXR103468

60. MAR06952, EC 1.4.3.6, 1.4.3.21, 1.4.3.22
   FAD + H2O + spermidine monoaldehyde 2 -> FADH2 + H+ + NH3 + spermidine dialdehyde  (peroxisome)
   Genes: AOC1 or AOC3 or AOC2
   Evidence: PMID 10047787, 7040832
   MetaNetX MNXR103469

61. MAR06933, EC 1.4.3.6, 1.4.3.21, 1.4.3.22
   FAD + H2O + spermine -> FADH2 + H+ + NH3 + spermine monoaldehyde  (peroxisome)
   Genes: AOC1 or AOC3 or AOC2
   Evidence: PMID 7040832, 10047787
   MetaNetX MNXR103467

62. MAR06936, EC 1.4.3.6, 1.4.3.21, 1.4.3.22
   FAD + H2O + spermine monoaldehyde -> FADH2 + H+ + NH3 + spermine dialdehyde  (peroxisome)
   Genes: AOC1 or AOC3 or AOC2
   Evidence: PMID 10047787, 7040832
   MetaNetX MNXR103472

63. N1-acetylspermine:oxygen oxidoreductase (3-acetamidopropanal-forming), EC 1.5.3.13, 1.5.3.16
   FAD + H2O + N1-acetylspermine -> acetamidopropanal + FADH2 + spermidine  (peroxisome)
   Genes: SMOX or PAOX
   Evidence: PMID 11454677, 9359869, 9359869, 11454677, 11454677, 9359869, 11454677, 9359869, 11454677, 9359869, 11454677, 9359869, 9359869, 11454677, 11454677, 9359869, 9359869, 11454677, 11454677, 9359869
   Rhea 16133; KEGG R03899; MetaNetX MNXR103521

64. MAR06963, EC 1.5.3.13, 1.5.3.16
   H2O + N1,N12-diacetylspermine + O2 -> acetamidopropanal + H2O2 + N1-acetylspermidine  (cytosol)
   Genes: SMOX or PAOX
   Evidence: PMID 11454677, 9359869, 9359869, 9359869, 11454677, 9359869, 11454677, 11454677, 9359869, 9359869, 11454677, 9359869, 11454677, 11454677, 9359869, 11454677, 9359869, 11454677, 9359869, 11454677
   MetaNetX MNXR103520

65. MAR06964, EC 1.5.3.13, 1.5.3.16
   FAD + H2O + N1,N12-diacetylspermine -> acetamidopropanal + FADH2 + N1-acetylspermidine  (peroxisome)
   Genes: SMOX or PAOX
   Evidence: PMID 11454677, 9359869, 9359869, 9359869, 11454677, 9359869, 11454677, 11454677, 9359869, 9359869, 11454677, 9359869, 11454677, 11454677, 9359869, 11454677, 9359869, 11454677, 9359869, 11454677
   MetaNetX MNXR103520

66. N1-acetylspermidine:oxygen oxidoreductase (3-acetamidopropanal-forming), EC 1.5.3.13, 1.5.3.16
   FAD + H2O + N1-acetylspermidine -> acetamidopropanal + FADH2 + putrescine  (peroxisome)
   Genes: SMOX or PAOX
   Evidence: PMID 11454677, 9359869, 11454677, 9359869, 9359869, 11454677, 11454677, 9359869, 9359869, 11454677, 11454677, 9359869, 11454677, 9359869, 11454677, 9359869, 9359869, 11454677, 11454677, 9359869
   Rhea 25812; KEGG R09074; MetaNetX MNXR103519

67. MAR06966, EC 2.5.1.46
   1,3-diaminopropane + 1-pyrroline <-> dehydrospermidine  (cytosol)
   Genes: DHPS
   Evidence: PMID 9188485, 9188485, 9188485, 9188485
   MetaNetX MNXR103563

68. L-Arginine amidinohydrolase, EC 3.5.3.1
   arginine + H2O -> ornithine + urea  (mitochondria)
   Genes: ARG2
   Rhea 20570, 20569; KEGG R00551; MetaNetX MNXR95945

69. MAR08427, EC 2.7.3.2
   ADP + creatine-phosphate + H+ <-> ATP + creatine  (mitochondria)
   Genes: CKM or CKMT2 or CKB or CKMT1A or CKMT1B
   MetaNetX MNXR96757

70. MAR08431
   creatine-phosphate -> creatinine + Pi  (cytosol)
   MetaNetX MNXR96917

71. MAR08432, EC 1.5.8.3
   FAD + sarcosine + THF -> 5,10-methylene-THF + FADH2 + glycine  (mitochondria)
   Genes: SARDH
   MetaNetX MNXR104274

72. D-Proline:oxygen oxidoreductase, EC 1.4.3.3
   D-proline + O2 -> 1-pyrroline-2-carboxylate + H+ + H2O2  (cytosol)
   Genes: DAO
   KEGG R02894; MetaNetX MNXR97783

73. 2, 3-Diketo-5-Methylthio-1-Phosphopentane Degradation Reaction
   2,3-diketo-5-methylthiopentyl-1-phosphate + H2O + O2 -> 4-methylthio-2-oxobutanoic acid + formate + 2 H+ + Pi  (cytosol)
   Evidence: PMID 2543672
   MetaNetX MNXR97497

74. MAR08607
   4-methylthio-2-oxobutanoic acid + glutamine + 2 H+ -> glutamate + methionine  (cytosol)
   MetaNetX MNXR105128

75. D-Proline Oxidase, Perixosomal, EC 1.4.3.3
   FAD + D-proline -> FADH2 + H+ + 1-pyrroline-2-carboxylate  (peroxisome)
   Genes: DAO
   Evidence: PMID 16141519
   MetaNetX MNXR97780

76. N4-Acetylaminobutanal:NAD+ Oxidoreductase, Mitochondrial, EC 1.5.1.12
   H2O + NAD+ + N4-acetylaminobutanal -> 2 H+ + NADH + 4-acetamidobutanoate  (mitochondria)
   Genes: ALDH2 or ALDH1B1 or ALDH4A1
   MetaNetX MNXR101805

77. L-Proline, 2-Oxoglutarate:Oxygen Oxidoreductase (4-Hydroxylating), Endoplasmatic Reticulum, EC 1.14.11.2
   O2 + AKG + proline -> CO2 + succinate + trans-4-hydroxy-L-proline  (endoplasmic reticulum)
   Genes: (P4HA1 and P4HB) or (P4HA2 and P4HB)
   Evidence: PMID 12714038, 2543975, 3034602
   MetaNetX MNXR103186

78. L-Arginine, NADPH:Oxygen Oxidoreductase (Nitric-Oxide-Forming), EC 1.14.13.39
   arginine + 2 NADPH + 2 O2 -> citrulline + 2 H2O + 2 NADP+ + NO  (cytosol)
   Genes: NOS2 or NOS1 or NOS3
   Evidence: PMID 11125020, 7515853

79. L-Erythro-4-Hydroxyglutamate:2-Oxoglutarate Aminotransferase, EC 2.6.1.1
   AKG + L-erythro-4-hydroxyglutamate -> glutamate + 4-hydroxy-2-oxoglutarate  (cytosol)
   Genes: GOT1
   Evidence: PMID 13948827
   MetaNetX MNXR97908

80. MAR03819, EC 1.5.1.12
   1-pyrroline-5-carboxylate + H+ + H2O <-> L-glutamate 5-semialdehyde  (cytosol)
   Genes: ALDH4A1
   Rhea 28234; KEGG R03314; MetaNetX MNXR99897

81. L-Proline:NADP+ 5-oxidoreductase, EC 1.5.1.2
   1-pyrroline-5-carboxylate + 2 H+ + NADPH -> NADP+ + proline  (cytosol)
   Genes: PYCR3 or PYCR2
   Evidence: PMID 12514185, 2722838, 3768405, 6250440
   Rhea 14109; KEGG R01251; MetaNetX MNXR102302

82. L-Proline,2-oxoglutarate:oxygen oxidoreductase (4-hydroxylating), EC 1.14.11.2
   AKG + O2 + proline -> CO2 + succinate + trans-4-hydroxy-L-proline  (cytosol)
   Genes: P4HA2 or P4HA1 or P4HA3
   Rhea 51508; KEGG R01252; MetaNetX MNXR103186

83. trans-4-Hydroxy-L-proline:NAD+ 5-oxidoreductase, EC 1.5.1.2
   NAD+ + trans-4-hydroxy-L-proline -> 2 H+ + L-1-pyrroline-3-hydroxy-5-carboxylate + NADH  (cytosol)
   Genes: PYCR3 or PYCR2 or PYCR1
   Evidence: PMID 12514185, 3768405, 6250440, 675382
   KEGG R03291; MetaNetX MNXR100698

84. trans-4-Hydroxy-L-proline:NADP+ 5-oxidoreductase, EC 1.5.1.2
   NADP+ + trans-4-hydroxy-L-proline -> 2 H+ + L-1-pyrroline-3-hydroxy-5-carboxylate + NADPH  (cytosol)
   Genes: PYCR3 or PYCR2 or PYCR1
   Evidence: PMID 12514185, 3768405, 6250440, 675382
   KEGG R03293; MetaNetX MNXR100699

85. L-proline:(acceptor) oxidoreductase, EC 1.5.99.8
   FAD + proline -> 1-pyrroline-5-carboxylate + FADH2 + H+  (cytosol)
   Genes: PRODH2
   KEGG R10507; MetaNetX MNXR103187

86. L-Proline:NAD+ 5-oxidoreductase, EC 1.5.1.2
   1-pyrroline-5-carboxylate + 2 H+ + NADH -> NAD+ + proline  (cytosol)
   Genes: PYCR3 or PYCR2
   Evidence: PMID 12376638, 12514185, 16730026, 3768405, 6250440, 9003320
   Rhea 14105; KEGG R01248; MetaNetX MNXR102303

87. L-Proline:NAD+ 5-oxidoreductase, EC 1.5.1.2
   1-pyrroline-5-carboxylate + 2 H+ + NADH -> NAD+ + proline  (mitochondria)
   Genes: PYCR2 or PYCR1
   Rhea 14105; KEGG R01248; MetaNetX MNXR102303

88. L-Proline,2-oxoglutarate:oxygen oxidoreductase (4-hydroxylating), EC 1.14.11.2
   AKG + O2 + proline -> CO2 + succinate + trans-4-hydroxy-L-proline  (mitochondria)
   Genes: P4HA2 or P4HA1 or P4HA3
   Rhea 51508; KEGG R01252; MetaNetX MNXR103186

89. trans-4-Hydroxy-L-proline:NAD+ 5-oxidoreductase, EC 1.5.1.2
   NAD+ + trans-4-hydroxy-L-proline -> 2 H+ + L-1-pyrroline-3-hydroxy-5-carboxylate + NADH  (mitochondria)
   Genes: PYCR3 or PYCR2 or PYCR1
   Evidence: PMID 12514185, 3768405, 6250440, 675382
   KEGG R03291; MetaNetX MNXR100698

90. L-1-pyrroline-3-hydroxy-5-carboxylate:NAD+ oxidoreductase, EC 1.5.1.12
   2 H2O + L-1-pyrroline-3-hydroxy-5-carboxylate + NAD+ -> H+ + L-erythro-4-hydroxyglutamate + NADH  (mitochondria)
   Genes: ALDH4A1
   Evidence: PMID 1286669, 15535970, 2211729
   Rhea 31155; KEGG R04444; MetaNetX MNXR102616

91. L-erythro-4-hydroxyglutamate:2-oxoglutarate aminotransferase, EC 2.6.1.1, 2.6.1.23
   AKG + L-erythro-4-hydroxyglutamate -> 4-hydroxy-2-oxoglutarate + glutamate  (mitochondria)
   Genes: GOT1 or GOT2
   Rhea 31235; KEGG R05052; MetaNetX MNXR109292

92. 4-hydroxy-2-oxoglutarate glyoxylate-lyase (pyruvate-forming), EC 4.1.3.16
   4-hydroxy-2-oxoglutarate -> glyoxalate + pyruvate  (mitochondria)
   Genes: HOGA1
   Rhea 18169; KEGG R00470; MetaNetX MNXR97219

93. L-erythro-4-Hydroxyglutamate:NAD+ oxidoreductase, EC 1.5.1.12
   2 H+ + L-erythro-4-hydroxyglutamate + NADH <-> H2O + L-4-hydroxyglutamate semialdehyde + NAD+  (mitochondria)
   Genes: ALDH4A1
   Rhea 31243; KEGG R05051; MetaNetX MNXR95015

94. MAR08096, EC 1.5.1.12
   H+ + H2O + L-1-pyrroline-3-hydroxy-5-carboxylate <-> L-4-hydroxyglutamate semialdehyde  (mitochondria)
   Genes: ALDH4A1
   KEGG R04443; MetaNetX MNXR102617

95. D-aspartate:2-oxoglutarate aminotransferase, EC 2.6.1.21
   L-erythro-4-hydroxyglutamate + OAA -> 4-hydroxy-2-oxoglutarate + aspartate  (mitochondria)
   Genes: GOT2
   KEGG R05053; MetaNetX MNXR109293, MNXR97910

96. L-1-pyrroline-3-hydroxy-5-carboxylate:NADP+ oxidoreductase, EC 1.5.1.12
   2 H2O + L-1-pyrroline-3-hydroxy-5-carboxylate + NADP+ -> H+ + L-erythro-4-hydroxyglutamate + NADPH  (mitochondria)
   Genes: ALDH4A1
   Evidence: PMID 1286669, 2211729
   Rhea 24943; KEGG R04445; MetaNetX MNXR105368

97. trans-4-Hydroxy-L-proline:NADP+ 5-oxidoreductase, EC 1.5.1.2
   NADP+ + trans-4-hydroxy-L-proline -> 2 H+ + L-1-pyrroline-3-hydroxy-5-carboxylate + NADPH  (mitochondria)
   Genes: PYCR3 or PYCR2 or PYCR1
   Evidence: PMID 12514185, 3768405, 6250440, 675382
   KEGG R03293; MetaNetX MNXR100699

98. L-proline:(acceptor) oxidoreductase, EC 1.5.99.8
   FAD + proline -> 1-pyrroline-5-carboxylate + FADH2 + H+  (mitochondria)
   Genes: PRODH or PRODH2
   Evidence: PMID 18506409
   KEGG R10507; MetaNetX MNXR103187

99. L-Proline:NADP+ 5-oxidoreductase, EC 1.5.1.2
   1-pyrroline-5-carboxylate + 2 H+ + NADPH -> NADP+ + proline  (mitochondria)
   Genes: PYCR2 or PYCR1
   Rhea 14109; KEGG R01251; MetaNetX MNXR102302

Subsystem: Arginine and proline metabolism